Alternate Carbon and Nitrogen source, Amines and Polyamines Metabolism in an organism or community that the file does not name
Subsystem of SRR9222180.asm1 (Gibbons-Lab/2021_microbiome_course_data), a genome-scale metabolic model of an organism or community that the file does not name. It holds 8 reactions and 2 genes.
The model file names no subsystems; reactions are grouped by the subsystem or pathway that their identifiers have in BiGG, VMH, KEGG or MetaCyc, so a group may be only a fragment of its pathway.

1. CHOLINE-SULFATASE-RXN, EC 3.1.6.6
   Choline sulfate + H2O → Choline + H+ + Sulfate  (cytosol)
   Rhea 20820, 20821; KEGG R01028; MetaNetX MNXR96704

2. Carnitine 3 dehydrogenase
   L-Carnitine + NAD+ → 3 dehydrocarnitine + H+ + NADH  (cytosol)

3. 3 oxoacid CoA transferase  Succinyl CoA dehydrocarnitine
   3 dehydrocarnitine + Succinyl-CoA → 3 dehydrocarnitine coenzyme A + Succinate  (cytosol)

4. Glycine betaine CoA C acetyltransferase
   CoA + 3 dehydrocarnitine coenzyme A ⇌ Acetyl-CoA + Glycine betaine coenzyme A  (cytosol)

5. Glycine betaine CoA thioesterase
   Glycine betaine coenzyme A + H2O → CoA + Glycine betaine + H+  (cytosol)

6. Glycine betaine demethylase
   Glycine betaine + H2O + O2 → N,N-Dimethylglycine + Formaldehyde + Hydrogen peroxide  (cytosol)
   Genes: k141_423_17

7. Dimethylglycine dehydrogenase
   N,N-Dimethylglycine + H2O + NAD+ ⇌ Formaldehyde + H+ + NADH + Sarcosine  (cytosol)

8. Sarcosine oxidase  tetrahydrofolate dependent
   O2 + Sarcosine + 5,6,7,8-Tetrahydrofolate → Glycine + Hydrogen peroxide + 5,10-Methylenetetrahydrofolate  (cytosol)
   Genes: k141_696_5

Genes: k141_423_17, k141_696_5